ModelinRefCondition_dgdg161_c (bgoli/cbmpy-dev): Valine, leucine, and isoleucine metabolism
Organism: an organism or community that the file does not name
14 reactions.
The model file names no subsystems; reactions are grouped by the subsystem or pathway that their identifiers have in BiGG, VMH, KEGG or MetaCyc, so a group may be only a fragment of its pathway.

- Nicotinamide adenine dinucleotide + 3-Carboxy-2-hydroxy-4-methylpentanoate -> H+ + Nicotinamide adenine dinucleotide - reduced + 3-Carboxy-4-methyl-2-oxopentanoate in the cytosol. 3-isopropylmalate dehydrogenase reversible (EC 1.1.1.85), no gene assigned.
- H+ + 3-Carboxy-4-methyl-2-oxopentanoate -> CO2 + 4-Methyl-2-oxopentanoate in the cytosol. 2-Oxo-4-methyl-3-carboxypentanoate decarboxylation (EC 1.1.1.85), no gene assigned.
- L-Glutamate + 4-Methyl-2-oxopentanoate -> 2-Oxoglutarate + L-Leucine in the cytosol. leucine transaminase (irreversible) (EC 2.6.1.42, 2.6.1.6, 2.6.1.67), no gene assigned.
- 2-Oxoglutarate + L-Valine <-> L-Glutamate + 3-Methyl-2-oxobutanoate in the cytosol. valine transaminase (EC 2.6.1.42, 2.6.1.6), no gene assigned.
- H2O + Acetyl-CoA + 3-Methyl-2-oxobutanoate -> H+ + Coenzyme A + 3-Carboxy-3-hydroxy-4-methylpentanoate in the cytosol. 2-isopropylmalate synthase (EC 2.3.3.13), no gene assigned.
- H2O + 2-Isopropylmaleate <-> 3-Carboxy-3-hydroxy-4-methylpentanoate in the cytosol. 2-isopropylmalate hydratase (EC 4.2.1.33), no gene assigned.
- 2-Oxoglutarate + L-Leucine <-> L-Glutamate + 4-Methyl-2-oxopentanoate in the cytosol. leucine transaminase (EC 2.6.1.42, 2.6.1.6, 2.6.1.67), no gene assigned.
- 2-Oxoglutarate + L-Isoleucine <-> L-Glutamate + (S)-3-Methyl-2-oxopentanoate in the cytosol. isoleucine transaminase (EC 2.6.1.42), no gene assigned.
- (R)-2,3-Dihydroxy-3-methylpentanoate -> H2O + (S)-3-Methyl-2-oxopentanoate in the cytosol. Dihydroxy-acid dehydratase (2,3-dihydroxy-3-methylpentanoate) (EC 4.2.1.9), no gene assigned.
- H+ + 2 Pyruvate -> CO2 + (S)-2-Acetolactate in the cytosol. acetolactate synthase (EC 2.2.1.6), no gene assigned.
- L-Threonine -> Ammonium + 2-Oxobutanoate in the cytosol. L-threonine deaminase (EC 4.3.1.19), no gene assigned.
- H+ + Pyruvate + 2-Oxobutanoate -> CO2 + (S)-2-Aceto-2-hydroxybutanoate in the cytosol. 2-aceto-2-hydroxybutanoate synthase (EC 2.2.1.6), no gene assigned.
- 3-Carboxy-2-hydroxy-4-methylpentanoate <-> H2O + 2-Isopropylmaleate in the cytosol. 3-isopropylmalate dehydratase (EC 4.2.1.33), no gene assigned.
- (R)-2,3-Dihydroxy-3-methylbutanoate -> H2O + 3-Methyl-2-oxobutanoate in the cytosol. dihydroxy-acid dehydratase (2,3-dihydroxy-3-methylbutanoate) (EC 4.2.1.9), no gene assigned.